Water-water cycle in an organism or community that the file does not name (part 6 of 8)
Subsystem of Model Exported from COBRA Toolbox (emilpaulitz/PCM), a genome-scale metabolic model of an organism or community that the file does not name. It holds 491 reactions and 61 genes.

- 2 H2O, water [chloroplast] + 4 H+, proton [chloroplast] + 4 Photon [chloroplast] + 2 Plastoquinone-9 [chloroplast] -> O2, oxygen [chloroplast] + 4 H+, proton [thylakoidLumen] + 2 Plastoquinol-9 [chloroplast]. photosystem II (EC 1.10.3.9), encoded by ATws_4_CG10290 and ATws_4_CG10720 and ATws_4_CG10820 and ATws_4_CG11260 and AtCg00070 and AtCg00080 and AtCg00220 and AtCg00270 and AtCg00300 and AtCg00550 and AtCg00560 and AtCg00570 and AtCg00580 and AtCg00690 and AtCg00700 and ATws_4_1G15590 and ATws_4_1G43070 and ATws_4_1G60760 and ATws_4_1G71530 and ATws_4_2G14110 and ATws_4_2G29430 and ATws_4_3G30190 and ATws_4_3G46140 and ATws_4_4G15270. KEGG R09503.
- 2 H2O, water [chloroplast] + 4 H+, proton [chloroplast] + 4 Photon [chloroplast] + 2 Plastoquinone-9 [chloroplast] -> O2, oxygen [chloroplast] + 4 H+, proton [thylakoidLumen] + 2 Plastoquinol-9 [chloroplast]. photosystem II (EC 1.10.3.9), encoded by ATws_4_CG10290 and ATws_4_CG10710 and ATws_4_CG10830 and ATws_4_CG11260 and AtCg00070 and AtCg00080 and AtCg00220 and AtCg00270 and AtCg00300 and AtCg00550 and AtCg00560 and AtCg00570 and AtCg00580 and AtCg00690 and AtCg00700 and ATws_4_1G15590 and ATws_4_1G43070 and ATws_4_1G60760 and ATws_4_1G71530 and ATws_4_2G14110 and ATws_4_2G29430 and ATws_4_3G30190 and ATws_4_3G46140 and ATws_4_4G15270. KEGG R09503.
- 2 H2O, water [chloroplast] + 4 H+, proton [chloroplast] + 4 Photon [chloroplast] + 2 Plastoquinone-9 [chloroplast] -> O2, oxygen [chloroplast] + 4 H+, proton [thylakoidLumen] + 2 Plastoquinol-9 [chloroplast]. photosystem II (EC 1.10.3.9), encoded by ATws_4_CG10400 and ATws_4_CG10590 and ATws_4_CG10830 and ATws_4_CG11260 and AtCg00070 and AtCg00080 and AtCg00220 and AtCg00270 and AtCg00300 and AtCg00550 and AtCg00560 and AtCg00570 and AtCg00580 and AtCg00690 and AtCg00700 and ATws_4_1G15590 and ATws_4_1G43070 and ATws_4_1G60760 and ATws_4_1G71530 and ATws_4_2G14110 and ATws_4_2G29430 and ATws_4_3G30190 and ATws_4_3G46140 and ATws_4_4G15270. KEGG R09503.
- 2 H2O, water [chloroplast] + 4 H+, proton [chloroplast] + 4 Photon [chloroplast] + 2 Plastoquinone-9 [chloroplast] -> O2, oxygen [chloroplast] + 4 H+, proton [thylakoidLumen] + 2 Plastoquinol-9 [chloroplast]. photosystem II (EC 1.10.3.9), encoded by ATws_4_CG10240 and ATws_4_CG10720 and ATws_4_CG10820 and ATws_4_CG11260 and AtCg00070 and AtCg00080 and AtCg00220 and AtCg00270 and AtCg00300 and AtCg00550 and AtCg00560 and AtCg00570 and AtCg00580 and AtCg00690 and AtCg00700 and ATws_4_1G15590 and ATws_4_1G43070 and ATws_4_1G60760 and ATws_4_1G71530 and ATws_4_2G14110 and ATws_4_2G29430 and ATws_4_3G30190 and ATws_4_3G46140 and ATws_4_4G15270. KEGG R09503.
- 2 H2O, water [chloroplast] + 4 H+, proton [chloroplast] + 4 Photon [chloroplast] + 2 Plastoquinone-9 [chloroplast] -> O2, oxygen [chloroplast] + 4 H+, proton [thylakoidLumen] + 2 Plastoquinol-9 [chloroplast]. photosystem II (EC 1.10.3.9), encoded by ATws_4_CG10240 and ATws_4_CG10710 and ATws_4_CG10830 and ATws_4_CG11260 and AtCg00070 and AtCg00080 and AtCg00220 and AtCg00270 and AtCg00300 and AtCg00550 and AtCg00560 and AtCg00570 and AtCg00580 and AtCg00690 and AtCg00700 and ATws_4_1G15590 and ATws_4_1G43070 and ATws_4_1G60760 and ATws_4_1G71530 and ATws_4_2G14110 and ATws_4_2G29430 and ATws_4_3G30190 and ATws_4_3G46140 and ATws_4_4G15270. KEGG R09503.
- 2 H2O, water [chloroplast] + 4 H+, proton [chloroplast] + 4 Photon [chloroplast] + 2 Plastoquinone-9 [chloroplast] -> O2, oxygen [chloroplast] + 4 H+, proton [thylakoidLumen] + 2 Plastoquinol-9 [chloroplast]. photosystem II (EC 1.10.3.9), encoded by ATws_4_CG10290 and ATws_4_CG10710 and ATws_4_CG10720 and ATws_4_CG11260 and AtCg00070 and AtCg00080 and AtCg00220 and AtCg00270 and AtCg00300 and AtCg00550 and AtCg00560 and AtCg00570 and AtCg00580 and AtCg00690 and AtCg00700 and ATws_4_1G15590 and ATws_4_1G43070 and ATws_4_1G60760 and ATws_4_1G71530 and ATws_4_2G14110 and ATws_4_2G29430 and ATws_4_3G30190 and ATws_4_3G46140 and ATws_4_4G15270. KEGG R09503.
- 2 H2O, water [chloroplast] + 4 H+, proton [chloroplast] + 4 Photon [chloroplast] + 2 Plastoquinone-9 [chloroplast] -> O2, oxygen [chloroplast] + 4 H+, proton [thylakoidLumen] + 2 Plastoquinol-9 [chloroplast]. photosystem II (EC 1.10.3.9), encoded by ATws_4_CG10400 and ATws_4_CG10590 and ATws_4_CG10720 and ATws_4_CG11260 and AtCg00070 and AtCg00080 and AtCg00220 and AtCg00270 and AtCg00300 and AtCg00550 and AtCg00560 and AtCg00570 and AtCg00580 and AtCg00690 and AtCg00700 and ATws_4_1G15590 and ATws_4_1G43070 and ATws_4_1G60760 and ATws_4_1G71530 and ATws_4_2G14110 and ATws_4_2G29430 and ATws_4_3G30190 and ATws_4_3G46140 and ATws_4_4G15270. KEGG R09503.
- 2 H2O, water [chloroplast] + 4 H+, proton [chloroplast] + 4 Photon [chloroplast] + 2 Plastoquinone-9 [chloroplast] -> O2, oxygen [chloroplast] + 4 H+, proton [thylakoidLumen] + 2 Plastoquinol-9 [chloroplast]. photosystem II (EC 1.10.3.9), encoded by ATws_4_CG10290 and ATws_4_CG10590 and ATws_4_CG10830 and ATws_4_CG11260 and AtCg00070 and AtCg00080 and AtCg00220 and AtCg00270 and AtCg00300 and AtCg00550 and AtCg00560 and AtCg00570 and AtCg00580 and AtCg00690 and AtCg00700 and ATws_4_1G15590 and ATws_4_1G43070 and ATws_4_1G60760 and ATws_4_1G71530 and ATws_4_2G14110 and ATws_4_2G29430 and ATws_4_3G30190 and ATws_4_3G46140 and ATws_4_4G15270. KEGG R09503.
- 2 H2O, water [chloroplast] + 4 H+, proton [chloroplast] + 4 Photon [chloroplast] + 2 Plastoquinone-9 [chloroplast] -> O2, oxygen [chloroplast] + 4 H+, proton [thylakoidLumen] + 2 Plastoquinol-9 [chloroplast]. photosystem II (EC 1.10.3.9), encoded by ATws_4_CG10030 and ATws_4_CG10400 and ATws_4_CG10820 and ATws_4_CG10830 and AtCg00070 and AtCg00080 and AtCg00220 and AtCg00270 and AtCg00300 and AtCg00550 and AtCg00560 and AtCg00570 and AtCg00580 and AtCg00690 and AtCg00700 and ATws_4_1G15590 and ATws_4_1G43070 and ATws_4_1G60760 and ATws_4_1G71530 and ATws_4_2G14110 and ATws_4_2G29430 and ATws_4_3G30190 and ATws_4_4G28450 and ATws_4_5G64980. KEGG R09503.
- 2 H2O, water [chloroplast] + 4 H+, proton [chloroplast] + 4 Photon [chloroplast] + 2 Plastoquinone-9 [chloroplast] -> O2, oxygen [chloroplast] + 4 H+, proton [thylakoidLumen] + 2 Plastoquinol-9 [chloroplast]. photosystem II (EC 1.10.3.9), encoded by ATws_4_CG10240 and ATws_4_CG10710 and ATws_4_CG10720 and ATws_4_CG11260 and AtCg00070 and AtCg00080 and AtCg00220 and AtCg00270 and AtCg00300 and AtCg00550 and AtCg00560 and AtCg00570 and AtCg00580 and AtCg00690 and AtCg00700 and ATws_4_1G15590 and ATws_4_1G43070 and ATws_4_1G60760 and ATws_4_1G71530 and ATws_4_2G14110 and ATws_4_2G29430 and ATws_4_3G30190 and ATws_4_3G46140 and ATws_4_4G15270. KEGG R09503.
- 2 H2O, water [chloroplast] + 4 H+, proton [chloroplast] + 4 Photon [chloroplast] + 2 Plastoquinone-9 [chloroplast] -> O2, oxygen [chloroplast] + 4 H+, proton [thylakoidLumen] + 2 Plastoquinol-9 [chloroplast]. photosystem II (EC 1.10.3.9), encoded by ATws_4_CG10240 and ATws_4_CG10590 and ATws_4_CG10830 and ATws_4_CG11260 and AtCg00070 and AtCg00080 and AtCg00220 and AtCg00270 and AtCg00300 and AtCg00550 and AtCg00560 and AtCg00570 and AtCg00580 and AtCg00690 and AtCg00700 and ATws_4_1G15590 and ATws_4_1G43070 and ATws_4_1G60760 and ATws_4_1G71530 and ATws_4_2G14110 and ATws_4_2G29430 and ATws_4_3G30190 and ATws_4_3G46140 and ATws_4_4G15270. KEGG R09503.
- 2 H2O, water [chloroplast] + 4 H+, proton [chloroplast] + 4 Photon [chloroplast] + 2 Plastoquinone-9 [chloroplast] -> O2, oxygen [chloroplast] + 4 H+, proton [thylakoidLumen] + 2 Plastoquinol-9 [chloroplast]. photosystem II (EC 1.10.3.9), encoded by ATws_4_CG10290 and ATws_4_CG10590 and ATws_4_CG10720 and ATws_4_CG11260 and AtCg00070 and AtCg00080 and AtCg00220 and AtCg00270 and AtCg00300 and AtCg00550 and AtCg00560 and AtCg00570 and AtCg00580 and AtCg00690 and AtCg00700 and ATws_4_1G15590 and ATws_4_1G43070 and ATws_4_1G60760 and ATws_4_1G71530 and ATws_4_2G14110 and ATws_4_2G29430 and ATws_4_3G30190 and ATws_4_3G46140 and ATws_4_4G15270. KEGG R09503.
- 2 H2O, water [chloroplast] + 4 H+, proton [chloroplast] + 4 Photon [chloroplast] + 2 Plastoquinone-9 [chloroplast] -> O2, oxygen [chloroplast] + 4 H+, proton [thylakoidLumen] + 2 Plastoquinol-9 [chloroplast]. photosystem II (EC 1.10.3.9), encoded by ATws_4_CG10240 and ATws_4_CG10590 and ATws_4_CG10720 and ATws_4_CG11260 and AtCg00070 and AtCg00080 and AtCg00220 and AtCg00270 and AtCg00300 and AtCg00550 and AtCg00560 and AtCg00570 and AtCg00580 and AtCg00690 and AtCg00700 and ATws_4_1G15590 and ATws_4_1G43070 and ATws_4_1G60760 and ATws_4_1G71530 and ATws_4_2G14110 and ATws_4_2G29430 and ATws_4_3G30190 and ATws_4_3G46140 and ATws_4_4G15270. KEGG R09503.
- 2 H2O, water [chloroplast] + 4 H+, proton [chloroplast] + 4 Photon [chloroplast] + 2 Plastoquinone-9 [chloroplast] -> O2, oxygen [chloroplast] + 4 H+, proton [thylakoidLumen] + 2 Plastoquinol-9 [chloroplast]. photosystem II (EC 1.10.3.9), encoded by ATws_4_CG10180 and ATws_4_CG10400 and ATws_4_CG10820 and ATws_4_CG10830 and AtCg00070 and AtCg00080 and AtCg00220 and AtCg00270 and AtCg00300 and AtCg00550 and AtCg00560 and AtCg00570 and AtCg00580 and AtCg00690 and AtCg00700 and ATws_4_1G15590 and ATws_4_1G43070 and ATws_4_1G60760 and ATws_4_1G71530 and ATws_4_2G14110 and ATws_4_2G29430 and ATws_4_3G30190 and ATws_4_3G46140 and ATws_4_4G15270. KEGG R09503.
- 2 H2O, water [chloroplast] + 4 H+, proton [chloroplast] + 4 Photon [chloroplast] + 2 Plastoquinone-9 [chloroplast] -> O2, oxygen [chloroplast] + 4 H+, proton [thylakoidLumen] + 2 Plastoquinol-9 [chloroplast]. photosystem II (EC 1.10.3.9), encoded by ATws_4_CG10110 and ATws_4_CG10400 and ATws_4_CG10820 and ATws_4_CG10830 and AtCg00070 and AtCg00080 and AtCg00220 and AtCg00270 and AtCg00300 and AtCg00550 and AtCg00560 and AtCg00570 and AtCg00580 and AtCg00690 and AtCg00700 and ATws_4_1G15590 and ATws_4_1G43070 and ATws_4_1G60760 and ATws_4_1G71530 and ATws_4_2G14110 and ATws_4_2G29430 and ATws_4_3G30190 and ATws_4_3G46140 and ATws_4_4G15270. KEGG R09503.
- 2 H2O, water [chloroplast] + 4 H+, proton [chloroplast] + 4 Photon [chloroplast] + 2 Plastoquinone-9 [chloroplast] -> O2, oxygen [chloroplast] + 4 H+, proton [thylakoidLumen] + 2 Plastoquinol-9 [chloroplast]. photosystem II (EC 1.10.3.9), encoded by ATws_4_CG10180 and ATws_4_CG10400 and ATws_4_CG10720 and ATws_4_CG10820 and AtCg00070 and AtCg00080 and AtCg00220 and AtCg00270 and AtCg00300 and AtCg00550 and AtCg00560 and AtCg00570 and AtCg00580 and AtCg00690 and AtCg00700 and ATws_4_1G15590 and ATws_4_1G43070 and ATws_4_1G60760 and ATws_4_1G71530 and ATws_4_2G14110 and ATws_4_2G29430 and ATws_4_3G30190 and ATws_4_3G46140 and ATws_4_4G15270. KEGG R09503.
- 2 H2O, water [chloroplast] + 4 H+, proton [chloroplast] + 4 Photon [chloroplast] + 2 Plastoquinone-9 [chloroplast] -> O2, oxygen [chloroplast] + 4 H+, proton [thylakoidLumen] + 2 Plastoquinol-9 [chloroplast]. photosystem II (EC 1.10.3.9), encoded by ATws_4_CG10180 and ATws_4_CG10400 and ATws_4_CG10710 and ATws_4_CG10830 and AtCg00070 and AtCg00080 and AtCg00220 and AtCg00270 and AtCg00300 and AtCg00550 and AtCg00560 and AtCg00570 and AtCg00580 and AtCg00690 and AtCg00700 and ATws_4_1G15590 and ATws_4_1G43070 and ATws_4_1G60760 and ATws_4_1G71530 and ATws_4_2G14110 and ATws_4_2G29430 and ATws_4_3G30190 and ATws_4_3G46140 and ATws_4_4G15270. KEGG R09503.
- 2 H2O, water [chloroplast] + 4 H+, proton [chloroplast] + 4 Photon [chloroplast] + 2 Plastoquinone-9 [chloroplast] -> O2, oxygen [chloroplast] + 4 H+, proton [thylakoidLumen] + 2 Plastoquinol-9 [chloroplast]. photosystem II (EC 1.10.3.9), encoded by ATws_4_CG10180 and ATws_4_CG10290 and ATws_4_CG10820 and ATws_4_CG10830 and AtCg00070 and AtCg00080 and AtCg00220 and AtCg00270 and AtCg00300 and AtCg00550 and AtCg00560 and AtCg00570 and AtCg00580 and AtCg00690 and AtCg00700 and ATws_4_1G15590 and ATws_4_1G43070 and ATws_4_1G60760 and ATws_4_1G71530 and ATws_4_2G14110 and ATws_4_2G29430 and ATws_4_3G30190 and ATws_4_3G46140 and ATws_4_4G15270. KEGG R09503.
- 2 H2O, water [chloroplast] + 4 H+, proton [chloroplast] + 4 Photon [chloroplast] + 2 Plastoquinone-9 [chloroplast] -> O2, oxygen [chloroplast] + 4 H+, proton [thylakoidLumen] + 2 Plastoquinol-9 [chloroplast]. photosystem II (EC 1.10.3.9), encoded by ATws_4_CG10030 and ATws_4_CG10400 and ATws_4_CG10820 and ATws_4_CG10830 and AtCg00070 and AtCg00080 and AtCg00220 and AtCg00270 and AtCg00300 and AtCg00550 and AtCg00560 and AtCg00570 and AtCg00580 and AtCg00690 and AtCg00700 and ATws_4_1G15590 and ATws_4_1G43070 and ATws_4_1G60760 and ATws_4_1G71530 and ATws_4_2G14110 and ATws_4_2G29430 and ATws_4_3G30190 and ATws_4_3G46140 and ATws_4_4G15270. KEGG R09503.
- 2 H2O, water [chloroplast] + 4 H+, proton [chloroplast] + 4 Photon [chloroplast] + 2 Plastoquinone-9 [chloroplast] -> O2, oxygen [chloroplast] + 4 H+, proton [thylakoidLumen] + 2 Plastoquinol-9 [chloroplast]. photosystem II (EC 1.10.3.9), encoded by ATws_4_CG10180 and ATws_4_CG10240 and ATws_4_CG10820 and ATws_4_CG10830 and AtCg00070 and AtCg00080 and AtCg00220 and AtCg00270 and AtCg00300 and AtCg00550 and AtCg00560 and AtCg00570 and AtCg00580 and AtCg00690 and AtCg00700 and ATws_4_1G15590 and ATws_4_1G43070 and ATws_4_1G60760 and ATws_4_1G71530 and ATws_4_2G14110 and ATws_4_2G29430 and ATws_4_3G30190 and ATws_4_4G28450 and ATws_4_5G64980. KEGG R09503.
- 2 H2O, water [chloroplast] + 4 H+, proton [chloroplast] + 4 Photon [chloroplast] + 2 Plastoquinone-9 [chloroplast] -> O2, oxygen [chloroplast] + 4 H+, proton [thylakoidLumen] + 2 Plastoquinol-9 [chloroplast]. photosystem II (EC 1.10.3.9), encoded by ATws_4_CG10180 and ATws_4_CG10240 and ATws_4_CG10820 and ATws_4_CG10830 and AtCg00070 and AtCg00080 and AtCg00220 and AtCg00270 and AtCg00300 and AtCg00550 and AtCg00560 and AtCg00570 and AtCg00580 and AtCg00690 and AtCg00700 and ATws_4_1G15590 and ATws_4_1G43070 and ATws_4_1G60760 and ATws_4_1G71530 and ATws_4_2G14110 and ATws_4_2G29430 and ATws_4_3G30190 and ATws_4_3G46140 and ATws_4_4G15270. KEGG R09503.
- 2 H2O, water [chloroplast] + 4 H+, proton [chloroplast] + 4 Photon [chloroplast] + 2 Plastoquinone-9 [chloroplast] -> O2, oxygen [chloroplast] + 4 H+, proton [thylakoidLumen] + 2 Plastoquinol-9 [chloroplast]. photosystem II (EC 1.10.3.9), encoded by ATws_4_CG10110 and ATws_4_CG10400 and ATws_4_CG10720 and ATws_4_CG10820 and AtCg00070 and AtCg00080 and AtCg00220 and AtCg00270 and AtCg00300 and AtCg00550 and AtCg00560 and AtCg00570 and AtCg00580 and AtCg00690 and AtCg00700 and ATws_4_1G15590 and ATws_4_1G43070 and ATws_4_1G60760 and ATws_4_1G71530 and ATws_4_2G14110 and ATws_4_2G29430 and ATws_4_3G30190 and ATws_4_3G46140 and ATws_4_4G15270. KEGG R09503.
- 2 H2O, water [chloroplast] + 4 H+, proton [chloroplast] + 4 Photon [chloroplast] + 2 Plastoquinone-9 [chloroplast] -> O2, oxygen [chloroplast] + 4 H+, proton [thylakoidLumen] + 2 Plastoquinol-9 [chloroplast]. photosystem II (EC 1.10.3.9), encoded by ATws_4_CG10110 and ATws_4_CG10400 and ATws_4_CG10710 and ATws_4_CG10830 and AtCg00070 and AtCg00080 and AtCg00220 and AtCg00270 and AtCg00300 and AtCg00550 and AtCg00560 and AtCg00570 and AtCg00580 and AtCg00690 and AtCg00700 and ATws_4_1G15590 and ATws_4_1G43070 and ATws_4_1G60760 and ATws_4_1G71530 and ATws_4_2G14110 and ATws_4_2G29430 and ATws_4_3G30190 and ATws_4_3G46140 and ATws_4_4G15270. KEGG R09503.
- 2 H2O, water [chloroplast] + 4 H+, proton [chloroplast] + 4 Photon [chloroplast] + 2 Plastoquinone-9 [chloroplast] -> O2, oxygen [chloroplast] + 4 H+, proton [thylakoidLumen] + 2 Plastoquinol-9 [chloroplast]. photosystem II (EC 1.10.3.9), encoded by ATws_4_CG10110 and ATws_4_CG10290 and ATws_4_CG10820 and ATws_4_CG10830 and AtCg00070 and AtCg00080 and AtCg00220 and AtCg00270 and AtCg00300 and AtCg00550 and AtCg00560 and AtCg00570 and AtCg00580 and AtCg00690 and AtCg00700 and ATws_4_1G15590 and ATws_4_1G43070 and ATws_4_1G60760 and ATws_4_1G71530 and ATws_4_2G14110 and ATws_4_2G29430 and ATws_4_3G30190 and ATws_4_3G46140 and ATws_4_4G15270. KEGG R09503.
- 2 H2O, water [chloroplast] + 4 H+, proton [chloroplast] + 4 Photon [chloroplast] + 2 Plastoquinone-9 [chloroplast] -> O2, oxygen [chloroplast] + 4 H+, proton [thylakoidLumen] + 2 Plastoquinol-9 [chloroplast]. photosystem II (EC 1.10.3.9), encoded by ATws_4_CG10180 and ATws_4_CG10400 and ATws_4_CG10710 and ATws_4_CG10720 and AtCg00070 and AtCg00080 and AtCg00220 and AtCg00270 and AtCg00300 and AtCg00550 and AtCg00560 and AtCg00570 and AtCg00580 and AtCg00690 and AtCg00700 and ATws_4_1G15590 and ATws_4_1G43070 and ATws_4_1G60760 and ATws_4_1G71530 and ATws_4_2G14110 and ATws_4_2G29430 and ATws_4_3G30190 and ATws_4_3G46140 and ATws_4_4G15270. KEGG R09503.
- 2 H2O, water [chloroplast] + 4 H+, proton [chloroplast] + 4 Photon [chloroplast] + 2 Plastoquinone-9 [chloroplast] -> O2, oxygen [chloroplast] + 4 H+, proton [thylakoidLumen] + 2 Plastoquinol-9 [chloroplast]. photosystem II (EC 1.10.3.9), encoded by ATws_4_CG10180 and ATws_4_CG10290 and ATws_4_CG10720 and ATws_4_CG10820 and AtCg00070 and AtCg00080 and AtCg00220 and AtCg00270 and AtCg00300 and AtCg00550 and AtCg00560 and AtCg00570 and AtCg00580 and AtCg00690 and AtCg00700 and ATws_4_1G15590 and ATws_4_1G43070 and ATws_4_1G60760 and ATws_4_1G71530 and ATws_4_2G14110 and ATws_4_2G29430 and ATws_4_3G30190 and ATws_4_3G46140 and ATws_4_4G15270. KEGG R09503.
- 2 H2O, water [chloroplast] + 4 H+, proton [chloroplast] + 4 Photon [chloroplast] + 2 Plastoquinone-9 [chloroplast] -> O2, oxygen [chloroplast] + 4 H+, proton [thylakoidLumen] + 2 Plastoquinol-9 [chloroplast]. photosystem II (EC 1.10.3.9), encoded by ATws_4_CG10180 and ATws_4_CG10290 and ATws_4_CG10710 and ATws_4_CG10830 and AtCg00070 and AtCg00080 and AtCg00220 and AtCg00270 and AtCg00300 and AtCg00550 and AtCg00560 and AtCg00570 and AtCg00580 and AtCg00690 and AtCg00700 and ATws_4_1G15590 and ATws_4_1G43070 and ATws_4_1G60760 and ATws_4_1G71530 and ATws_4_2G14110 and ATws_4_2G29430 and ATws_4_3G30190 and ATws_4_3G46140 and ATws_4_4G15270. KEGG R09503.
- 2 H2O, water [chloroplast] + 4 H+, proton [chloroplast] + 4 Photon [chloroplast] + 2 Plastoquinone-9 [chloroplast] -> O2, oxygen [chloroplast] + 4 H+, proton [thylakoidLumen] + 2 Plastoquinol-9 [chloroplast]. photosystem II (EC 1.10.3.9), encoded by ATws_4_CG10180 and ATws_4_CG10400 and ATws_4_CG10590 and ATws_4_CG10830 and AtCg00070 and AtCg00080 and AtCg00220 and AtCg00270 and AtCg00300 and AtCg00550 and AtCg00560 and AtCg00570 and AtCg00580 and AtCg00690 and AtCg00700 and ATws_4_1G15590 and ATws_4_1G43070 and ATws_4_1G60760 and ATws_4_1G71530 and ATws_4_2G14110 and ATws_4_2G29430 and ATws_4_3G30190 and ATws_4_3G46140 and ATws_4_4G15270. KEGG R09503.
- 2 H2O, water [chloroplast] + 4 H+, proton [chloroplast] + 4 Photon [chloroplast] + 2 Plastoquinone-9 [chloroplast] -> O2, oxygen [chloroplast] + 4 H+, proton [thylakoidLumen] + 2 Plastoquinol-9 [chloroplast]. photosystem II (EC 1.10.3.9), encoded by ATws_4_CG10110 and ATws_4_CG10240 and ATws_4_CG10820 and ATws_4_CG10830 and AtCg00070 and AtCg00080 and AtCg00220 and AtCg00270 and AtCg00300 and AtCg00550 and AtCg00560 and AtCg00570 and AtCg00580 and AtCg00690 and AtCg00700 and ATws_4_1G15590 and ATws_4_1G43070 and ATws_4_1G60760 and ATws_4_1G71530 and ATws_4_2G14110 and ATws_4_2G29430 and ATws_4_3G30190 and ATws_4_3G46140 and ATws_4_4G15270. KEGG R09503.
- 2 H2O, water [chloroplast] + 4 H+, proton [chloroplast] + 4 Photon [chloroplast] + 2 Plastoquinone-9 [chloroplast] -> O2, oxygen [chloroplast] + 4 H+, proton [thylakoidLumen] + 2 Plastoquinol-9 [chloroplast]. photosystem II (EC 1.10.3.9), encoded by ATws_4_CG10030 and ATws_4_CG10400 and ATws_4_CG10720 and ATws_4_CG10820 and AtCg00070 and AtCg00080 and AtCg00220 and AtCg00270 and AtCg00300 and AtCg00550 and AtCg00560 and AtCg00570 and AtCg00580 and AtCg00690 and AtCg00700 and ATws_4_1G15590 and ATws_4_1G43070 and ATws_4_1G60760 and ATws_4_1G71530 and ATws_4_2G14110 and ATws_4_2G29430 and ATws_4_3G30190 and ATws_4_3G46140 and ATws_4_4G15270. KEGG R09503.
- 2 H2O, water [chloroplast] + 4 H+, proton [chloroplast] + 4 Photon [chloroplast] + 2 Plastoquinone-9 [chloroplast] -> O2, oxygen [chloroplast] + 4 H+, proton [thylakoidLumen] + 2 Plastoquinol-9 [chloroplast]. photosystem II (EC 1.10.3.9), encoded by ATws_4_CG10110 and ATws_4_CG10400 and ATws_4_CG10720 and ATws_4_CG10820 and AtCg00070 and AtCg00080 and AtCg00220 and AtCg00270 and AtCg00300 and AtCg00550 and AtCg00560 and AtCg00570 and AtCg00580 and AtCg00690 and AtCg00700 and ATws_4_1G15590 and ATws_4_1G43070 and ATws_4_1G60760 and ATws_4_1G71530 and ATws_4_2G14110 and ATws_4_2G29430 and ATws_4_3G30190 and ATws_4_4G28450 and ATws_4_5G64980. KEGG R09503.
- 2 H2O, water [chloroplast] + 4 H+, proton [chloroplast] + 4 Photon [chloroplast] + 2 Plastoquinone-9 [chloroplast] -> O2, oxygen [chloroplast] + 4 H+, proton [thylakoidLumen] + 2 Plastoquinol-9 [chloroplast]. photosystem II (EC 1.10.3.9), encoded by ATws_4_CG10030 and ATws_4_CG10400 and ATws_4_CG10710 and ATws_4_CG10830 and AtCg00070 and AtCg00080 and AtCg00220 and AtCg00270 and AtCg00300 and AtCg00550 and AtCg00560 and AtCg00570 and AtCg00580 and AtCg00690 and AtCg00700 and ATws_4_1G15590 and ATws_4_1G43070 and ATws_4_1G60760 and ATws_4_1G71530 and ATws_4_2G14110 and ATws_4_2G29430 and ATws_4_3G30190 and ATws_4_3G46140 and ATws_4_4G15270. KEGG R09503.
- 2 H2O, water [chloroplast] + 4 H+, proton [chloroplast] + 4 Photon [chloroplast] + 2 Plastoquinone-9 [chloroplast] -> O2, oxygen [chloroplast] + 4 H+, proton [thylakoidLumen] + 2 Plastoquinol-9 [chloroplast]. photosystem II (EC 1.10.3.9), encoded by ATws_4_CG10030 and ATws_4_CG10290 and ATws_4_CG10820 and ATws_4_CG10830 and AtCg00070 and AtCg00080 and AtCg00220 and AtCg00270 and AtCg00300 and AtCg00550 and AtCg00560 and AtCg00570 and AtCg00580 and AtCg00690 and AtCg00700 and ATws_4_1G15590 and ATws_4_1G43070 and ATws_4_1G60760 and ATws_4_1G71530 and ATws_4_2G14110 and ATws_4_2G29430 and ATws_4_3G30190 and ATws_4_3G46140 and ATws_4_4G15270. KEGG R09503.
- 2 H2O, water [chloroplast] + 4 H+, proton [chloroplast] + 4 Photon [chloroplast] + 2 Plastoquinone-9 [chloroplast] -> O2, oxygen [chloroplast] + 4 H+, proton [thylakoidLumen] + 2 Plastoquinol-9 [chloroplast]. photosystem II (EC 1.10.3.9), encoded by ATws_4_CG10180 and ATws_4_CG10240 and ATws_4_CG10720 and ATws_4_CG10820 and AtCg00070 and AtCg00080 and AtCg00220 and AtCg00270 and AtCg00300 and AtCg00550 and AtCg00560 and AtCg00570 and AtCg00580 and AtCg00690 and AtCg00700 and ATws_4_1G15590 and ATws_4_1G43070 and ATws_4_1G60760 and ATws_4_1G71530 and ATws_4_2G14110 and ATws_4_2G29430 and ATws_4_3G30190 and ATws_4_3G46140 and ATws_4_4G15270. KEGG R09503.
- 2 H2O, water [chloroplast] + 4 H+, proton [chloroplast] + 4 Photon [chloroplast] + 2 Plastoquinone-9 [chloroplast] -> O2, oxygen [chloroplast] + 4 H+, proton [thylakoidLumen] + 2 Plastoquinol-9 [chloroplast]. photosystem II (EC 1.10.3.9), encoded by ATws_4_CG10180 and ATws_4_CG10240 and ATws_4_CG10710 and ATws_4_CG10830 and AtCg00070 and AtCg00080 and AtCg00220 and AtCg00270 and AtCg00300 and AtCg00550 and AtCg00560 and AtCg00570 and AtCg00580 and AtCg00690 and AtCg00700 and ATws_4_1G15590 and ATws_4_1G43070 and ATws_4_1G60760 and ATws_4_1G71530 and ATws_4_2G14110 and ATws_4_2G29430 and ATws_4_3G30190 and ATws_4_3G46140 and ATws_4_4G15270. KEGG R09503.
- 2 H2O, water [chloroplast] + 4 H+, proton [chloroplast] + 4 Photon [chloroplast] + 2 Plastoquinone-9 [chloroplast] -> O2, oxygen [chloroplast] + 4 H+, proton [thylakoidLumen] + 2 Plastoquinol-9 [chloroplast]. photosystem II (EC 1.10.3.9), encoded by ATws_4_CG10110 and ATws_4_CG10400 and ATws_4_CG10710 and ATws_4_CG10720 and AtCg00070 and AtCg00080 and AtCg00220 and AtCg00270 and AtCg00300 and AtCg00550 and AtCg00560 and AtCg00570 and AtCg00580 and AtCg00690 and AtCg00700 and ATws_4_1G15590 and ATws_4_1G43070 and ATws_4_1G60760 and ATws_4_1G71530 and ATws_4_2G14110 and ATws_4_2G29430 and ATws_4_3G30190 and ATws_4_3G46140 and ATws_4_4G15270. KEGG R09503.
- 2 H2O, water [chloroplast] + 4 H+, proton [chloroplast] + 4 Photon [chloroplast] + 2 Plastoquinone-9 [chloroplast] -> O2, oxygen [chloroplast] + 4 H+, proton [thylakoidLumen] + 2 Plastoquinol-9 [chloroplast]. photosystem II (EC 1.10.3.9), encoded by ATws_4_CG10110 and ATws_4_CG10290 and ATws_4_CG10720 and ATws_4_CG10820 and AtCg00070 and AtCg00080 and AtCg00220 and AtCg00270 and AtCg00300 and AtCg00550 and AtCg00560 and AtCg00570 and AtCg00580 and AtCg00690 and AtCg00700 and ATws_4_1G15590 and ATws_4_1G43070 and ATws_4_1G60760 and ATws_4_1G71530 and ATws_4_2G14110 and ATws_4_2G29430 and ATws_4_3G30190 and ATws_4_3G46140 and ATws_4_4G15270. KEGG R09503.
- 2 H2O, water [chloroplast] + 4 H+, proton [chloroplast] + 4 Photon [chloroplast] + 2 Plastoquinone-9 [chloroplast] -> O2, oxygen [chloroplast] + 4 H+, proton [thylakoidLumen] + 2 Plastoquinol-9 [chloroplast]. photosystem II (EC 1.10.3.9), encoded by ATws_4_CG10110 and ATws_4_CG10290 and ATws_4_CG10710 and ATws_4_CG10830 and AtCg00070 and AtCg00080 and AtCg00220 and AtCg00270 and AtCg00300 and AtCg00550 and AtCg00560 and AtCg00570 and AtCg00580 and AtCg00690 and AtCg00700 and ATws_4_1G15590 and ATws_4_1G43070 and ATws_4_1G60760 and ATws_4_1G71530 and ATws_4_2G14110 and ATws_4_2G29430 and ATws_4_3G30190 and ATws_4_3G46140 and ATws_4_4G15270. KEGG R09503.
- 2 H2O, water [chloroplast] + 4 H+, proton [chloroplast] + 4 Photon [chloroplast] + 2 Plastoquinone-9 [chloroplast] -> O2, oxygen [chloroplast] + 4 H+, proton [thylakoidLumen] + 2 Plastoquinol-9 [chloroplast]. photosystem II (EC 1.10.3.9), encoded by ATws_4_CG10110 and ATws_4_CG10400 and ATws_4_CG10590 and ATws_4_CG10830 and AtCg00070 and AtCg00080 and AtCg00220 and AtCg00270 and AtCg00300 and AtCg00550 and AtCg00560 and AtCg00570 and AtCg00580 and AtCg00690 and AtCg00700 and ATws_4_1G15590 and ATws_4_1G43070 and ATws_4_1G60760 and ATws_4_1G71530 and ATws_4_2G14110 and ATws_4_2G29430 and ATws_4_3G30190 and ATws_4_3G46140 and ATws_4_4G15270. KEGG R09503.
- 2 H2O, water [chloroplast] + 4 H+, proton [chloroplast] + 4 Photon [chloroplast] + 2 Plastoquinone-9 [chloroplast] -> O2, oxygen [chloroplast] + 4 H+, proton [thylakoidLumen] + 2 Plastoquinol-9 [chloroplast]. photosystem II (EC 1.10.3.9), encoded by ATws_4_CG10030 and ATws_4_CG10240 and ATws_4_CG10820 and ATws_4_CG10830 and AtCg00070 and AtCg00080 and AtCg00220 and AtCg00270 and AtCg00300 and AtCg00550 and AtCg00560 and AtCg00570 and AtCg00580 and AtCg00690 and AtCg00700 and ATws_4_1G15590 and ATws_4_1G43070 and ATws_4_1G60760 and ATws_4_1G71530 and ATws_4_2G14110 and ATws_4_2G29430 and ATws_4_3G30190 and ATws_4_3G46140 and ATws_4_4G15270. KEGG R09503.
- 2 H2O, water [chloroplast] + 4 H+, proton [chloroplast] + 4 Photon [chloroplast] + 2 Plastoquinone-9 [chloroplast] -> O2, oxygen [chloroplast] + 4 H+, proton [thylakoidLumen] + 2 Plastoquinol-9 [chloroplast]. photosystem II (EC 1.10.3.9), encoded by ATws_4_CG10180 and ATws_4_CG10290 and ATws_4_CG10710 and ATws_4_CG10720 and AtCg00070 and AtCg00080 and AtCg00220 and AtCg00270 and AtCg00300 and AtCg00550 and AtCg00560 and AtCg00570 and AtCg00580 and AtCg00690 and AtCg00700 and ATws_4_1G15590 and ATws_4_1G43070 and ATws_4_1G60760 and ATws_4_1G71530 and ATws_4_2G14110 and ATws_4_2G29430 and ATws_4_3G30190 and ATws_4_3G46140 and ATws_4_4G15270. KEGG R09503.
- 2 H2O, water [chloroplast] + 4 H+, proton [chloroplast] + 4 Photon [chloroplast] + 2 Plastoquinone-9 [chloroplast] -> O2, oxygen [chloroplast] + 4 H+, proton [thylakoidLumen] + 2 Plastoquinol-9 [chloroplast]. photosystem II (EC 1.10.3.9), encoded by ATws_4_CG10110 and ATws_4_CG10400 and ATws_4_CG10710 and ATws_4_CG10830 and AtCg00070 and AtCg00080 and AtCg00220 and AtCg00270 and AtCg00300 and AtCg00550 and AtCg00560 and AtCg00570 and AtCg00580 and AtCg00690 and AtCg00700 and ATws_4_1G15590 and ATws_4_1G43070 and ATws_4_1G60760 and ATws_4_1G71530 and ATws_4_2G14110 and ATws_4_2G29430 and ATws_4_3G30190 and ATws_4_4G28450 and ATws_4_5G64980. KEGG R09503.
- 2 H2O, water [chloroplast] + 4 H+, proton [chloroplast] + 4 Photon [chloroplast] + 2 Plastoquinone-9 [chloroplast] -> O2, oxygen [chloroplast] + 4 H+, proton [thylakoidLumen] + 2 Plastoquinol-9 [chloroplast]. photosystem II (EC 1.10.3.9), encoded by ATws_4_CG10180 and ATws_4_CG10400 and ATws_4_CG10590 and ATws_4_CG10720 and AtCg00070 and AtCg00080 and AtCg00220 and AtCg00270 and AtCg00300 and AtCg00550 and AtCg00560 and AtCg00570 and AtCg00580 and AtCg00690 and AtCg00700 and ATws_4_1G15590 and ATws_4_1G43070 and ATws_4_1G60760 and ATws_4_1G71530 and ATws_4_2G14110 and ATws_4_2G29430 and ATws_4_3G30190 and ATws_4_3G46140 and ATws_4_4G15270. KEGG R09503.
- 2 H2O, water [chloroplast] + 4 H+, proton [chloroplast] + 4 Photon [chloroplast] + 2 Plastoquinone-9 [chloroplast] -> O2, oxygen [chloroplast] + 4 H+, proton [thylakoidLumen] + 2 Plastoquinol-9 [chloroplast]. photosystem II (EC 1.10.3.9), encoded by ATws_4_CG10180 and ATws_4_CG10290 and ATws_4_CG10590 and ATws_4_CG10830 and AtCg00070 and AtCg00080 and AtCg00220 and AtCg00270 and AtCg00300 and AtCg00550 and AtCg00560 and AtCg00570 and AtCg00580 and AtCg00690 and AtCg00700 and ATws_4_1G15590 and ATws_4_1G43070 and ATws_4_1G60760 and ATws_4_1G71530 and ATws_4_2G14110 and ATws_4_2G29430 and ATws_4_3G30190 and ATws_4_3G46140 and ATws_4_4G15270. KEGG R09503.
- 2 H2O, water [chloroplast] + 4 H+, proton [chloroplast] + 4 Photon [chloroplast] + 2 Plastoquinone-9 [chloroplast] -> O2, oxygen [chloroplast] + 4 H+, proton [thylakoidLumen] + 2 Plastoquinol-9 [chloroplast]. photosystem II (EC 1.10.3.9), encoded by ATws_4_CG10110 and ATws_4_CG10240 and ATws_4_CG10720 and ATws_4_CG10820 and AtCg00070 and AtCg00080 and AtCg00220 and AtCg00270 and AtCg00300 and AtCg00550 and AtCg00560 and AtCg00570 and AtCg00580 and AtCg00690 and AtCg00700 and ATws_4_1G15590 and ATws_4_1G43070 and ATws_4_1G60760 and ATws_4_1G71530 and ATws_4_2G14110 and ATws_4_2G29430 and ATws_4_3G30190 and ATws_4_3G46140 and ATws_4_4G15270. KEGG R09503.
- 2 H2O, water [chloroplast] + 4 H+, proton [chloroplast] + 4 Photon [chloroplast] + 2 Plastoquinone-9 [chloroplast] -> O2, oxygen [chloroplast] + 4 H+, proton [thylakoidLumen] + 2 Plastoquinol-9 [chloroplast]. photosystem II (EC 1.10.3.9), encoded by ATws_4_CG10110 and ATws_4_CG10240 and ATws_4_CG10710 and ATws_4_CG10830 and AtCg00070 and AtCg00080 and AtCg00220 and AtCg00270 and AtCg00300 and AtCg00550 and AtCg00560 and AtCg00570 and AtCg00580 and AtCg00690 and AtCg00700 and ATws_4_1G15590 and ATws_4_1G43070 and ATws_4_1G60760 and ATws_4_1G71530 and ATws_4_2G14110 and ATws_4_2G29430 and ATws_4_3G30190 and ATws_4_3G46140 and ATws_4_4G15270. KEGG R09503.
- 2 H2O, water [chloroplast] + 4 H+, proton [chloroplast] + 4 Photon [chloroplast] + 2 Plastoquinone-9 [chloroplast] -> O2, oxygen [chloroplast] + 4 H+, proton [thylakoidLumen] + 2 Plastoquinol-9 [chloroplast]. photosystem II (EC 1.10.3.9), encoded by ATws_4_CG10030 and ATws_4_CG10400 and ATws_4_CG10710 and ATws_4_CG10720 and AtCg00070 and AtCg00080 and AtCg00220 and AtCg00270 and AtCg00300 and AtCg00550 and AtCg00560 and AtCg00570 and AtCg00580 and AtCg00690 and AtCg00700 and ATws_4_1G15590 and ATws_4_1G43070 and ATws_4_1G60760 and ATws_4_1G71530 and ATws_4_2G14110 and ATws_4_2G29430 and ATws_4_3G30190 and ATws_4_3G46140 and ATws_4_4G15270. KEGG R09503.
- 2 H2O, water [chloroplast] + 4 H+, proton [chloroplast] + 4 Photon [chloroplast] + 2 Plastoquinone-9 [chloroplast] -> O2, oxygen [chloroplast] + 4 H+, proton [thylakoidLumen] + 2 Plastoquinol-9 [chloroplast]. photosystem II (EC 1.10.3.9), encoded by ATws_4_CG10030 and ATws_4_CG10290 and ATws_4_CG10720 and ATws_4_CG10820 and AtCg00070 and AtCg00080 and AtCg00220 and AtCg00270 and AtCg00300 and AtCg00550 and AtCg00560 and AtCg00570 and AtCg00580 and AtCg00690 and AtCg00700 and ATws_4_1G15590 and ATws_4_1G43070 and ATws_4_1G60760 and ATws_4_1G71530 and ATws_4_2G14110 and ATws_4_2G29430 and ATws_4_3G30190 and ATws_4_3G46140 and ATws_4_4G15270. KEGG R09503.
- 2 H2O, water [chloroplast] + 4 H+, proton [chloroplast] + 4 Photon [chloroplast] + 2 Plastoquinone-9 [chloroplast] -> O2, oxygen [chloroplast] + 4 H+, proton [thylakoidLumen] + 2 Plastoquinol-9 [chloroplast]. photosystem II (EC 1.10.3.9), encoded by ATws_4_CG10030 and ATws_4_CG10290 and ATws_4_CG10710 and ATws_4_CG10830 and AtCg00070 and AtCg00080 and AtCg00220 and AtCg00270 and AtCg00300 and AtCg00550 and AtCg00560 and AtCg00570 and AtCg00580 and AtCg00690 and AtCg00700 and ATws_4_1G15590 and ATws_4_1G43070 and ATws_4_1G60760 and ATws_4_1G71530 and ATws_4_2G14110 and ATws_4_2G29430 and ATws_4_3G30190 and ATws_4_3G46140 and ATws_4_4G15270. KEGG R09503.
- 2 H2O, water [chloroplast] + 4 H+, proton [chloroplast] + 4 Photon [chloroplast] + 2 Plastoquinone-9 [chloroplast] -> O2, oxygen [chloroplast] + 4 H+, proton [thylakoidLumen] + 2 Plastoquinol-9 [chloroplast]. photosystem II (EC 1.10.3.9), encoded by ATws_4_CG10180 and ATws_4_CG10240 and ATws_4_CG10710 and ATws_4_CG10720 and AtCg00070 and AtCg00080 and AtCg00220 and AtCg00270 and AtCg00300 and AtCg00550 and AtCg00560 and AtCg00570 and AtCg00580 and AtCg00690 and AtCg00700 and ATws_4_1G15590 and ATws_4_1G43070 and ATws_4_1G60760 and ATws_4_1G71530 and ATws_4_2G14110 and ATws_4_2G29430 and ATws_4_3G30190 and ATws_4_3G46140 and ATws_4_4G15270. KEGG R09503.
- 2 H2O, water [chloroplast] + 4 H+, proton [chloroplast] + 4 Photon [chloroplast] + 2 Plastoquinone-9 [chloroplast] -> O2, oxygen [chloroplast] + 4 H+, proton [thylakoidLumen] + 2 Plastoquinol-9 [chloroplast]. photosystem II (EC 1.10.3.9), encoded by ATws_4_CG10030 and ATws_4_CG10400 and ATws_4_CG10590 and ATws_4_CG10830 and AtCg00070 and AtCg00080 and AtCg00220 and AtCg00270 and AtCg00300 and AtCg00550 and AtCg00560 and AtCg00570 and AtCg00580 and AtCg00690 and AtCg00700 and ATws_4_1G15590 and ATws_4_1G43070 and ATws_4_1G60760 and ATws_4_1G71530 and ATws_4_2G14110 and ATws_4_2G29430 and ATws_4_3G30190 and ATws_4_3G46140 and ATws_4_4G15270. KEGG R09503.
- 2 H2O, water [chloroplast] + 4 H+, proton [chloroplast] + 4 Photon [chloroplast] + 2 Plastoquinone-9 [chloroplast] -> O2, oxygen [chloroplast] + 4 H+, proton [thylakoidLumen] + 2 Plastoquinol-9 [chloroplast]. photosystem II (EC 1.10.3.9), encoded by ATws_4_CG10180 and ATws_4_CG10240 and ATws_4_CG10590 and ATws_4_CG10830 and AtCg00070 and AtCg00080 and AtCg00220 and AtCg00270 and AtCg00300 and AtCg00550 and AtCg00560 and AtCg00570 and AtCg00580 and AtCg00690 and AtCg00700 and ATws_4_1G15590 and ATws_4_1G43070 and ATws_4_1G60760 and ATws_4_1G71530 and ATws_4_2G14110 and ATws_4_2G29430 and ATws_4_3G30190 and ATws_4_3G46140 and ATws_4_4G15270. KEGG R09503.
- 2 H2O, water [chloroplast] + 4 H+, proton [chloroplast] + 4 Photon [chloroplast] + 2 Plastoquinone-9 [chloroplast] -> O2, oxygen [chloroplast] + 4 H+, proton [thylakoidLumen] + 2 Plastoquinol-9 [chloroplast]. photosystem II (EC 1.10.3.9), encoded by ATws_4_CG10110 and ATws_4_CG10290 and ATws_4_CG10820 and ATws_4_CG10830 and AtCg00070 and AtCg00080 and AtCg00220 and AtCg00270 and AtCg00300 and AtCg00550 and AtCg00560 and AtCg00570 and AtCg00580 and AtCg00690 and AtCg00700 and ATws_4_1G15590 and ATws_4_1G43070 and ATws_4_1G60760 and ATws_4_1G71530 and ATws_4_2G14110 and ATws_4_2G29430 and ATws_4_3G30190 and ATws_4_4G28450 and ATws_4_5G64980. KEGG R09503.